Vitamin B2 metabolism in Streptococcus agalactiae FSL S3 608
Subsystem of AGORA2 Streptococcus agalactiae FSL S3 608, a genome-scale metabolic model of Streptococcus agalactiae FSL S3 608, version 2.01. It holds 12 reactions and 10 genes.

1. 3,4-Dihydroxy-2-butanone-4-phosphate synthase (DB4PS), EC 4.1.99.12
   D-ribulose 5-phosphate(2-) → 3,4-dihydroxy-2-butanone 4-phosphate + Formate + H+  (cytosol)
   Genes: 1154778.3.452_6.peg
   MetaNetX MNXR26412

2. riboflavin synthase (RBFSa), EC 2.5.1.9
   4-(1-D-Ribitylamino)-5-aminouracil + 3,4-dihydroxy-2-butanone 4-phosphate → 6,7-Dimethyl-8-(1-D-ribityl)lumazine + 2 H2O + phosphate  (cytosol)
   Genes: 1154778.3.451_8.peg
   MetaNetX MNXR82301

3. riboflavin synthase (RBFSb), EC 2.5.1.9
   2 6,7-Dimethyl-8-(1-D-ribityl)lumazine → 4-(1-D-Ribitylamino)-5-aminouracil + Riboflavin  (cytosol)
   Genes: 1154778.3.453_10.peg
   MetaNetX MNXR84099

4. Riboflavin Kinase (RBFK), EC 2.7.1.26
   ATP + Riboflavin → ADP + FMN + H+  (cytosol)
   Genes: 1154778.3.238_17_19.peg
   KEGG R00549; MetaNetX MNXR103429

5. FMN Adenylyltransferase (FMNAT), EC 2.7.7.2
   ATP + FMN + H+ → FAD + Diphosphate  (cytosol)
   Genes: 1154778.3.238_17_19.peg
   Rhea 17240; KEGG R00161; MetaNetX MNXR95501

6. diaminohydroxyphosphoribosylaminopryrimidine deaminase (25drapp) (DHPPDA2), EC 3.5.4.26
   2,5-Diamino-6-(ribosylamino)-4-(3H)-pyrimidinone 5-phosphate + H2O + H+ → 5-Amino-6-(5-phosphoribosylamino)uracil + Ammonium  (cytosol)
   Genes: 1154778.3.454_2_5.peg

7. 5-amino-6-(5-phosphoribosylamino)uracil reductase (APRAUR), EC 1.1.1.193
   5-Amino-6-(5-phosphoribosylamino)uracil + H+ + NADPH → 5-Amino-6-(5-phosphoribitylamino)uracil + NADP+  (cytosol)
   Genes: 1154778.3.454_2_5.peg
   MetaNetX MNXR745

8. pyrimidine phosphatase (PMDPHT), EC 3.1.3.-
   5-Amino-6-(5-phosphoribitylamino)uracil + H2O → 4-(1-D-Ribitylamino)-5-aminouracil + phosphate  (cytosol)
   MetaNetX MNXR4352

9. GTP cyclohydrolase II (GTPCII), EC 3.5.4.25
   GTP + 3 H2O → 2,5-Diamino-6-hydroxy-4-(5-phosphoribosylamino)-pyrimidine + Formate + 2 H+ + Diphosphate  (cytosol)
   Genes: 1154778.3.452_6.peg
   MetaNetX MNXR2835

10. diaminohydroxyphosphoribosylaminopyrimidine deaminase (DHPPDA), EC 3.5.4.26
   2,5-Diamino-6-hydroxy-4-(5-phosphoribosylamino)-pyrimidine + H2O + H+ → 5-Amino-6-(5-phosphoribosylamino)uracil + Ammonium  (cytosol)
   Genes: SAG0017_RS0102350 and SAG0017_RS0102350
   MetaNetX MNXR82287

11. GTP diphosphokinase (GTPDPK), EC 2.7.6.5
   ATP + GTP → AMP + Guanosine 3-diphosphate 5-triphosphate + H+  (cytosol)
   Genes: SAG0017_RS0107475 or (SAG0017_RS0109255 or SAG0017_RS0108450)
   MetaNetX MNXR69192

12. 5-Nucleotidase (dTMP) (NTD5_a), EC 3.1.3.35, 3.1.3.5, 3.1.3.89
   H2O + NMN → phosphate + N-Ribosylnicotinamide  (cytosol)
   Genes: SAG0017_RS0109280
   MetaNetX MNXR15016